One subsystem of SRR9206077.asm1 (Gibbons-Lab/2021_microbiome_course_data), a genome-scale metabolic model of an organism or community that the file does not name: 6 reactions and 1 gene.
The model file names no subsystems; reactions are grouped by the subsystem or pathway that their identifiers have in BiGG, VMH, KEGG or MetaCyc, so a group may be only a fragment of its pathway.

- Betaine aldehyde + H2O + NADP+ => Glycine betaine + 2 H+ + NADPH in the cytosol. Betaine-aldehyde dehydrogenase (EC 1.2.1.8), no gene assigned.
- Choline sulfate + H2O => Choline + H+ + Sulfate in the cytosol. CHOLINE-SULFATASE-RXN (EC 3.1.6.6), encoded by k141_45_18.
- L-Carnitine + NAD+ => 3 dehydrocarnitine + H+ + NADH in the cytosol. Carnitine 3 dehydrogenase, no gene assigned.
- 3 dehydrocarnitine + Succinyl-CoA => 3 dehydrocarnitine coenzyme A + Succinate in the cytosol. 3 oxoacid CoA transferase  Succinyl CoA dehydrocarnitine, no gene assigned.
- CoA + 3 dehydrocarnitine coenzyme A <=> Acetyl-CoA + Glycine betaine coenzyme A in the cytosol. Glycine betaine CoA C acetyltransferase, no gene assigned.
- Glycine betaine coenzyme A + H2O => CoA + Glycine betaine + H+ in the cytosol. Glycine betaine CoA thioesterase, no gene assigned.

Subsystem: Alternate Carbon and Nitrogen source, Amines and Polyamines Metabolism